Novobiocin biosynthesis in Pyrococcus abyssi (strain GE5 / Orsay)
Subsystem of Path2Models BMID000000141296, a genome-scale metabolic model of Pyrococcus abyssi (strain GE5 / Orsay). It holds 1 reaction and 2 genes.
The model assigns no subsystems; reactions are grouped by the KEGG pathway of their KEGG reaction, so a group may be only a fragment of its pathway. Arrows are two-way because the pipeline did not curate directions.

1. L-tyrosine:2-oxoglutarate aminotransferase, EC 2.6.1.1, 2.6.1.5, 2.6.1.57, 2.6.1.9
   2-oxoglutarate + L-tyrosine zwitterion ⇌ 3-(4-hydroxyphenyl)pyruvate + L-glutamate  (intracellular)
   Genes: PAB1523 or PAB0026